A KEGG organism pathway
Organism: Corynebacterium ulcerans 131002 (Prokaryotes > Bacteria > Actinomycetota > Corynebacterium)
The steps and any description are KEGG's general ones. This genome's genes are matched to them by orthology.

[Reactions]
1D-myo-Inositol 3-phosphate => myo-Inositol. 1D-myo-Inositol 3-phosphate + H2O <=> myo-Inositol + Orthophosphate (R01187, EC 3.1.3.25). Catalysed by myo-inositol-1(or 4)-monophosphatase: suhB (CUL131002_1303c), impA2 (CUL131002_1464c).
Inositol 1-phosphate => myo-Inositol. Inositol 1-phosphate + H2O <=> myo-Inositol + Orthophosphate (R01185, EC 3.1.3.25). Catalysed by myo-inositol-1(or 4)-monophosphatase: suhB, impA2.
Glycerone phosphate => D-Glyceraldehyde 3-phosphate. D-Glyceraldehyde 3-phosphate <=> Glycerone phosphate (R01015, EC 5.3.1.1). Catalysed by triosephosphate isomerase (TIM): tpiA (CUL131002_1200c).
myo-Inositol 4-phosphate => myo-Inositol. myo-Inositol 4-phosphate + H2O <=> myo-Inositol + Orthophosphate (R01186, EC 3.1.3.25). Catalysed by myo-inositol-1(or 4)-monophosphatase: suhB, impA2.
D-Glucose 6-phosphate <=> 1D-myo-Inositol 3-phosphate (R07324, EC 5.5.1.4). Catalysed by myo-inositol-1-phosphate synthase: ino1 (CUL131002_0093c).

This pathway is Inositol phosphate metabolism - Corynebacterium ulcerans 131002.
KEGG pathway cuj00562
Class: Metabolism > Carbohydrate metabolism
